Transport in an organism or community that the file does not name
Subsystem of 1496.17322.PATRIC.KEGGprot.bhi (csbl/cdifficile_diet_interactions), a genome-scale metabolic model of an organism or community that the file does not name. It holds 41 reactions.
The model file names no subsystems; reactions are grouped by the subsystem or pathway that their identifiers have in BiGG, VMH, KEGG or MetaCyc, so a group may be only a fragment of its pathway.

1. Cotransport of L-histidine and H+ (rxn44825_c)
   2 H+ [extracellular] + 2 L-Histidine [extracellular] ⇌ 2 H+ [cytosol] + 2 L-Histidine [cytosol]

2. Chloride/Proton Antiport (rxn08233_c)
   2 Cl- [extracellular] + H+ [extracellular] ⇌ H+ [cytosol] + 2 Cl- [cytosol]

3. Cotransport of L-leucine and H+ (rxn46214_c)
   2 L-Leucine [extracellular] + 2 H+ [extracellular] ⇌ 2 L-Leucine [cytosol] + 2 H+ [cytosol]

4. sodium proton antiporter (H:NA is 1.5) (periplasm) (rxn08982_c)
   2 Na+ [extracellular] + 3 H+ [extracellular] ⇌ 2 Na+ [cytosol] + 3 H+ [cytosol]

5. L-arginine transport via diffusion (extracellular to periplasm) (rxn08155_c)
   L-Arginine [extracellular] ⇌ L-Arginine [cytosol]

6. sodium independent glutamine/arginine exchange (rxn27379_c)
   L-Arginine [extracellular] + L-Glutamine [extracellular] ⇌ L-Arginine [cytosol] + L-Glutamine [cytosol]

7. L-tyrosine transport via diffusion (extracellular to periplasm) (rxn09339_c)
   L-Tyrosine [extracellular] ⇌ L-Tyrosine [cytosol]

8. cytosine transport via diffusion (extracellular to periplasm) (rxn08267_c)
   Cytosine [extracellular] ⇌ Cytosine [cytosol]

9. Pantothenate transport via diffusion (extracellular to periplasm) (rxn09166_c)
   PAN [extracellular] ⇌ PAN [cytosol]

10. Cotransport of L-phenylalanine and H+ (rxn40745_c)
   2 L-Phenylalanine [extracellular] + 2 H+ [extracellular] ⇌ 2 L-Phenylalanine [cytosol] + 2 H+ [cytosol]

11. L-tryptophan transport via diffusion (extracellular to periplasm) (rxn09327_c)
   L-Tryptophan [extracellular] ⇌ L-Tryptophan [cytosol]

12. Nicotinamide Transport (rxn10867_c)
   Nicotinamide [extracellular] ⇌ Nicotinamide [cytosol]

13. L-lysine transport via diffusion (extracellular to periplasm) (rxn08856_c)
   L-Lysine [extracellular] ⇌ L-Lysine [cytosol]

14. MAN6P transport in/out via proton symport (rxn05676_c)
   D-mannose-6-phosphate [extracellular] + H+ [extracellular] ⇌ H+ [cytosol] + D-mannose-6-phosphate [cytosol]

15. Mannose-6-phosphate transport via phosphate antiport (periplasm) (rxn08879_c)
   2 Phosphate [extracellular] + D-mannose-6-phosphate [extracellular] ⇌ 2 Phosphate [cytosol] + D-mannose-6-phosphate [cytosol]

16. calcium (Ca+2) transport via diffusion (extracellular to periplasm) (rxn08186_c)
   Ca2+ [extracellular] ⇌ Ca2+ [cytosol]

17. - (rxn32502_c)
   L-Glutamate [extracellular] + L-Proline [extracellular] ⇌ L-Glutamate [cytosol] + L-Proline [cytosol]

18. Aspartate-glutamate transporter (rxn13231_c)
   L-Glutamate [extracellular] + L-Aspartate [extracellular] ⇌ L-Glutamate [cytosol] + L-Aspartate [cytosol]

19. Riboflavin permease (rxn05224_c)
   Riboflavin [extracellular] ⇌ Riboflavin [cytosol]

20. Hypoxanthine transport via diffusion (extracellular to periplasm) (rxn08737_c)
   HYXN [extracellular] ⇌ HYXN [cytosol]

21. nitrite Reductase (Menaquinole-8, periplasm) (rxn09019_c)
   3 Menaquinol 8 [extracellular] + H+ [extracellular] + Nitrite [extracellular] → 3 Menaquinone 8 [cytosol] + 2 H2O [cytosol] + NH3 [cytosol]

22. Trithionate Reductase (rxn30531_c)
   Trithionate [extracellular] + Menaquinol 8 [extracellular] ⇌ Sulfite [cytosol] + H2S2O3 [cytosol] + Menaquinone 8 [cytosol]

23. sulfate transport exchange via proton symport (rxn10604_c)
   H+ [extracellular] + Sulfite [extracellular] ⇌ H+ [cytosol] + Sulfite [cytosol]

24. Vitamin B6 Transport (Plasma Membrane) (rxn13097_c)
   Pyridoxol [extracellular] ⇌ Pyridoxol [cytosol]

25. Folate Transport (Plasma Membrane) (rxn29888_c)
   Folate [extracellular] ⇌ Folate [cytosol]

26. Trans-Rxnbwi-115362.Ce.Maizeexp.Val_Val (rxn05245_c)
   L-Valine [extracellular] ⇌ L-Valine [cytosol]

27. cobalt (Co+2) transport via diffusion (extracellular to periplasm) (rxn08241_c)
   Co2+ [extracellular] ⇌ Co2+ [cytosol]

28. sucrose transport transport via diffusion (extracellular to periplasm) (rxn09275_c)
   Sucrose [extracellular] ⇌ Sucrose [cytosol]

29. manganese transport in via permease (no H+) (rxn08947_c)
   Mn2+ [extracellular] ⇌ Mn2+ [cytosol]

30. magnesium transport in/out via permease (no H+) (rxn05616_c), EC 1.A.35.-.-
   Mg [extracellular] ⇌ Mg [cytosol]

31. L-isoleucine transport via diffusion (extracellular to periplasm) (rxn08747_c)
   L-Isoleucine [extracellular] ⇌ L-Isoleucine [cytosol]

32. RXN0-5267.cp (rxn26298_c)
   4 H+ [extracellular] ⇌ 4 H+ [cytosol]

33. Cotransport of L-methionine and H+ (rxn47471_c)
   2 L-Methionine [extracellular] + 2 H+ [extracellular] ⇌ 2 L-Methionine [cytosol] + 2 H+ [cytosol]

34. TRANS-RXN0-240.cp (rxn29122_c)
   BIOT [extracellular] ⇌ BIOT [cytosol]

35. Trans-Rxnbwi-115637.Ce.Maizeexp.Asn_Asn (rxn05508_c)
   H+ [extracellular] + L-Asparagine [extracellular] ⇌ H+ [cytosol] + L-Asparagine [cytosol]

36. D-Glucose Transport Via Pep:Pyr Pts (rxn05226_c)
   D-Glucose [extracellular] + Phosphoenolpyruvate [cytosol] → Pyruvate [cytosol] + D-glucose-6-phosphate [cytosol]

37. Cotransport of L-serine and H+ (rxn42988_c)
   2 L-Serine [extracellular] + 2 H+ [extracellular] ⇌ 2 L-Serine [cytosol] + 2 H+ [cytosol]

38. L-threonine transport via diffusion (extracellular to periplasm) (rxn09307_c)
   L-Threonine [extracellular] ⇌ L-Threonine [cytosol]

39. Cotransport of L-cysteine and H+ (rxn47074_c)
   2 H+ [extracellular] + 2 L-Cysteine [extracellular] ⇌ 2 H+ [cytosol] + 2 L-Cysteine [cytosol]

40. Cotransport of L-alanine and H+ (rxn47859_c)
   2 L-Alanine [extracellular] + 2 H+ [extracellular] ⇌ 2 L-Alanine [cytosol] + 2 H+ [cytosol]

41. Cotransport of L-glycine and H+ (rxn42058_c)
   2 Glycine [extracellular] + 2 H+ [extracellular] ⇌ 2 Glycine [cytosol] + 2 H+ [cytosol]